One subsystem of EMBL GEMs Catenibacterium mitsuokai DSM 15897, a genome-scale metabolic model of Catenibacterium mitsuokai DSM 15897: 4 reactions and 2 genes.
The model file names no subsystems; reactions are grouped by the subsystem or pathway that their identifiers have in BiGG, VMH, KEGG or MetaCyc, so a group may be only a fragment of its pathway.

- Agmatine + H2O -> H+ + Ammonium + N-Carbamoylputrescine in the cytosol. Agmatine deaminase (EC 3.5.3.12), no gene assigned.
- 2 H+ + 2 H2O + N-Carbamoylputrescine -> Bicarbonate + Ammonium + Putrescine in the cytosol. N-carbamoylputrescine amidohydrolase, encoded by WP_006506384.1.
- Allantoin + H2O -> Allantoate + H+ in the cytosol. Allantoinase (EC 3.5.2.5), encoded by WP_081455815.1.
- 2 H+ + H2O + (-)-Ureidoglycolate -> CO2 + Glyoxylate + 2 Ammonium in the cytosol. Ureidoglycolate hydrolase (EC 3.5.3.19), no gene assigned.

Genes: WP_081455815.1, WP_006506384.1

Subsystem: Nitrogen metabolism